Metabolic pathways - Bacillus sp. E25 (part 7 of 8)
KEGG pathway baez01100
Organism: Bacillus sp. E25 (Prokaryotes > Bacteria > Bacilli > Bacillus)
Derived from the reference map by orthology, which does not show that the pathway is active here.

Further reactions
* alpha-D-Ribose 1-phosphate <=> D-Ribose 5-phosphate (R01057, EC 5.4.2.2, 5.4.2.7). Catalysed by phosphoglucomutase: DPQ26_27570; phosphopentomutase: deoB (DPQ26_23365).
* UMP <=> UTP. UTP + H2O <=> UMP + Diphosphate (R00662, EC 3.6.1.-). Catalysed by nucleoside triphosphate pyrophosphatase: DPQ26_25210.
* UMP <=> Uridine. UMP + H2O <=> Uridine + Orthophosphate (R00963, EC 3.1.3.5). Catalysed by 5'-nucleotidase: DPQ26_23430; 5'-nucleotidase / UDP-sugar diphosphatase: DPQ26_16925.
* UMP <=> Uracil. UMP + Diphosphate <=> Uracil + 5-Phospho-alpha-D-ribose 1-diphosphate (R00966, EC 2.4.2.9). Catalysed by uracil phosphoribosyltransferase: DPQ26_29545; pyrimidine operon attenuation protein / uracil phosphoribosyltransferase: DPQ26_22345.
* UMP <=> Uridine. UTP + Uridine <=> UDP + UMP (R00967). Catalysed by uridine kinase: DPQ26_16355, DPQ26_16655, DPQ26_17105, DPQ26_24835.
* UMP <=> Uridine. GTP + Uridine <=> GDP + UMP (R00968, EC 2.7.1.48). Catalysed by uridine kinase: DPQ26_16355, DPQ26_16655, DPQ26_17105, DPQ26_24835.
* UMP <=> Uridine. ITP + Uridine <=> IDP + UMP (R00970). Catalysed by uridine kinase: DPQ26_16355, DPQ26_16655, DPQ26_17105, DPQ26_24835.
* UMP <=> Uridine. dGTP + Uridine <=> dGDP + UMP (R01880). Catalysed by uridine kinase: DPQ26_16355, DPQ26_16655, DPQ26_17105, DPQ26_24835.
* UMP <=> Uridine. dTTP + Uridine <=> dTDP + UMP (R02097). Catalysed by uridine kinase: DPQ26_16355, DPQ26_16655, DPQ26_17105, DPQ26_24835.
* UMP <=> Uridine. dCTP + Uridine <=> dCDP + UMP (R02327). Catalysed by uridine kinase: DPQ26_16355, DPQ26_16655, DPQ26_17105, DPQ26_24835.
* UMP <=> Uridine. dUTP + Uridine <=> dUDP + UMP (R02332). Catalysed by uridine kinase: DPQ26_16355, DPQ26_16655, DPQ26_17105, DPQ26_24835.
* Thiamin diphosphate <=> Thiamin monophosphate. Thiamin diphosphate + H2O <=> Thiamin monophosphate + Orthophosphate (R00615, EC 3.6.1.-). Catalysed by ribosome biogenesis GTPase / thiamine phosphate phosphatase: rsgA.
* Thiamin diphosphate <=> Thiamin triphosphate. Thiamin diphosphate + ADP <=> Thiamin triphosphate + AMP (R11319, EC 2.7.4.3). Catalysed by adenylate kinase: DPQ26_00825.
* 1-Phosphatidyl-D-myo-inositol <=> Inositol 1-phosphate. 1-Phosphatidyl-D-myo-inositol + H2O <=> Inositol 1-phosphate + 1,2-Diacyl-sn-glycerol (R03332, EC 3.1.4.3, 4.6.1.13). Catalysed by phospholipase C: DPQ26_03660; 1-phosphatidylinositol phosphodiesterase: DPQ26_14930, DPQ26_20320, DPQ26_21685.
* Inositol 1-phosphate <=> myo-Inositol. Inositol 1-phosphate + H2O <=> myo-Inositol + Orthophosphate (R01185, EC 3.1.3.25). Catalysed by myo-inositol-1(or 4)-monophosphatase: DPQ26_22685.
* myo-Inositol <=> 2,4,6/3,5-Pentahydroxycyclohexanone. myo-Inositol + NAD+ <=> 2,4,6/3,5-Pentahydroxycyclohexanone + NADH + H+ (R01183, EC 1.1.1.18). Catalysed by myo-inositol 2-dehydrogenase / D-chiro-inositol 1-dehydrogenase: iolG (DPQ26_13040).
* 2,4,6/3,5-Pentahydroxycyclohexanone <=> 3D-3,5/4-Trihydroxycyclohexane-1,2-dione. 2,4,6/3,5-Pentahydroxycyclohexanone <=> 3D-3,5/4-Trihydroxycyclohexane-1,2-dione + H2O (R02782, EC 4.2.1.44). Catalysed by inosose dehydratase: iolE (DPQ26_13060).
* 3D-3,5/4-Trihydroxycyclohexane-1,2-dione <=> 5-Deoxy-D-glucuronate. 3D-3,5/4-Trihydroxycyclohexane-1,2-dione + H2O <=> 5-Deoxy-D-glucuronate (R08603, EC 3.7.1.22). Catalysed by 3D-(3,5/4)-trihydroxycyclohexane-1,2-dione acylhydrolase (decyclizing): iolD (DPQ26_13055).
* 5-Deoxy-D-glucuronate <=> 2-Deoxy-5-keto-D-gluconic acid (R08503, EC 5.3.1.30). Catalysed by 5-deoxy-glucuronate isomerase: DPQ26_13070.
* Links Menaquinol and Menaquinone. 2 Menaquinol + Oxygen + n H+ <=> 2 Menaquinone + 2 H2O + n H+ (R09492, EC 7.1.1.5). Catalysed by cytochrome aa3-600 menaquinol oxidase subunit II: qoxA (DPQ26_03800); cytochrome aa3-600 menaquinol oxidase subunit I: qoxB (DPQ26_03795); cytochrome aa3-600 menaquinol oxidase subunit III: qoxC (DPQ26_03790); cytochrome aa3-600 menaquinol oxidase subunit IV: qoxD (DPQ26_03785).
* Menaquinone <=> Menaquinol. Menaquinone + H+ + NADH <=> Menaquinol + NAD+ (R02964, EC 1.6.5.2). Catalysed by NAD(P)H dehydrogenase (quinone): DPQ26_19360, DPQ26_27785.
* 2-Polyprenyl-6-methoxy-1,4-benzoquinone <=> 2-Polyprenyl-3-methyl-6-methoxy-1,4-benzoquinone. 2-Polyprenyl-6-methoxy-1,4-benzoquinone + S-Adenosyl-L-methionine <=> 2-Polyprenyl-3-methyl-6-methoxy-1,4-benzoquinone + S-Adenosyl-L-homocysteine (R08774). Catalysed by demethylmenaquinone methyltransferase / 2-methoxy-6-polyprenyl-1,4-benzoquinol methylase: DPQ26_07970.
* Links Ubiquinol and Ubiquinone. 2 Ubiquinol + Oxygen + 4 H+ <=> 2 Ubiquinone + 2 H2O + 4 H+ (R11325, EC 7.1.1.7). Catalysed by cytochrome bd ubiquinol oxidase subunit I: DPQ26_09805, DPQ26_26925, DPQ26_29055; cytochrome bd ubiquinol oxidase subunit II: cydB (DPQ26_09810), cydB (DPQ26_26930), DPQ26_29060.
* L-Homocysteine <=> Hydrogen sulfide. L-Homocysteine + H2O <=> Hydrogen sulfide + Ammonia + 2-Oxobutanoate (R01283, EC 4.4.1.2). Catalysed by cystathionine gamma-lyase / homocysteine desulfhydrase: DPQ26_24790.
* L-Homocysteine <=> L-Methionine. S-Methyl-L-methionine + L-Homocysteine <=> 2 L-Methionine (R11063, EC 2.1.1.10). Catalysed by homocysteine S-methyltransferase: DPQ26_13570.
* meso-2,6-Diaminoheptanedioate <=> UDP-N-acetylmuramoyl-L-alanyl-gamma-D-glutamyl-meso-2,6-diaminopimelate. ATP + UDP-N-acetylmuramoyl-L-alanyl-D-glutamate + meso-2,6-Diaminoheptanedioate <=> ADP + Orthophosphate + UDP-N-acetylmuramoyl-L-alanyl-gamma-D-glutamyl-meso-2,6-diaminopimelate (R02788, EC 6.3.2.13). Catalysed by UDP-N-acetylmuramoyl-L-alanyl-D-glutamate--2,6-diaminopimelate ligase: DPQ26_22460.
* UDP-N-acetylmuramoyl-L-alanyl-gamma-D-glutamyl-meso-2,6-diaminopimelate <=> UDP-N-acetylmuramoyl-L-alanyl-D-glutamyl-6-carboxy-L-lysyl-D-alanyl-D-alanine. ATP + UDP-N-acetylmuramoyl-L-alanyl-gamma-D-glutamyl-meso-2,6-diaminopimelate + D-Alanyl-D-alanine <=> ADP + Orthophosphate + UDP-N-acetylmuramoyl-L-alanyl-D-glutamyl-6-carboxy-L-lysyl-D-alanyl-D-alanine (R04617, EC 6.3.2.10). Catalysed by UDP-N-acetylmuramoyl-tripeptide--D-alanyl-D-alanine ligase: murF (DPQ26_01655).
* UDP-N-acetylmuramoyl-L-alanyl-D-glutamyl-6-carboxy-L-lysyl-D-alanyl-D-alanine <=> Undecaprenyl-diphospho-N-acetylmuramoyl-L-alanyl-D-glutamyl-meso-2,6-diaminopimeloyl-D-alanyl-D-alanine. UDP-N-acetylmuramoyl-L-alanyl-D-glutamyl-6-carboxy-L-lysyl-D-alanyl-D-alanine + di-trans,poly-cis-Undecaprenyl phosphate <=> UMP + Undecaprenyl-diphospho-N-acetylmuramoyl-L-alanyl-D-glutamyl-meso-2,6-diaminopimeloyl-D-alanyl-D-alanine (R05630, EC 2.7.8.13). Catalysed by phospho-N-acetylmuramoyl-pentapeptide-transferase: DPQ26_22455.
* Undecaprenyl-diphospho-N-acetylmuramoyl-L-alanyl-D-glutamyl-meso-2,6-diaminopimeloyl-D-alanyl-D-alanine <=> Undecaprenyl-diphospho-N-acetylmuramoyl-(N-acetylglucosamine)-L-alanyl-D-glutamyl-meso-2,6-diaminopimeloyl-D-alanyl-D-alanine. Undecaprenyl-diphospho-N-acetylmuramoyl-L-alanyl-D-glutamyl-meso-2,6-diaminopimeloyl-D-alanyl-D-alanine + UDP-N-acetyl-alpha-D-glucosamine <=> Undecaprenyl-diphospho-N-acetylmuramoyl-(N-acetylglucosamine)-L-alanyl-D-glutamyl-meso-2,6-diaminopimeloyl-D-alanyl-D-alanine + UDP (R05032, EC 2.4.1.227). Catalysed by UDP-N-acetylglucosamine--N-acetylmuramyl-(pentapeptide) pyrophosphoryl-undecaprenol N-acetylglucosamine transferase: DPQ26_21620, murG (DPQ26_22440), DPQ26_24205.
* Sucrose <=> D-Glucose + D-Fructose. Sucrose + H2O <=> D-Fructose + D-Glucose (R00801, EC 3.2.1.10, 3.2.1.20). Catalysed by oligo-1,6-glucosidase: DPQ26_22975; alpha-glucosidase: DPQ26_02395.
* alpha,alpha'-Trehalose 6-phosphate <=> D-Glucose. H2O + alpha,alpha'-Trehalose 6-phosphate <=> D-Glucose + D-Glucose 6-phosphate (R00837, EC 3.2.1.93). Catalysed by trehalose-6-phosphate hydrolase: treC (DPQ26_03460).
* Cellulose <=> Cellodextrin. Cellulose + H2O <=> Cellulose + Cellodextrin (R11307, EC 3.2.1.4). Catalysed by endoglucanase: DPQ26_20405.
* Cellodextrin <=> Cellobiose (R11308, EC 3.2.1.4). Catalysed by endoglucanase: DPQ26_20405.
* D-Glucuronolactone <=> D-Glucarate. D-Glucuronolactone + NAD+ + 2 H2O <=> D-Glucarate + NADH + H+ (R02957, EC 1.2.1.3). Catalysed by aldehyde dehydrogenase (NAD+): DPQ26_06880, DPQ26_15580, DPQ26_20595.
* O-Succinyl-L-homoserine <=> 2-Oxobutanoate. O-Succinyl-L-homoserine + H2O <=> 2-Oxobutanoate + Succinate + Ammonia (R00999, EC 2.5.1.48). Catalysed by cystathionine gamma-synthase: DPQ26_24220.
* O-Succinyl-L-homoserine <=> L-Homocysteine. O-Succinyl-L-homoserine + Hydrogen sulfide <=> L-Homocysteine + Succinate (R01288, EC 2.5.1.48). Catalysed by cystathionine gamma-synthase: DPQ26_24220.
* Indole-3-acetaldehyde <=> Indole-3-acetate. Indole-3-acetaldehyde + NAD+ + H2O <=> Indole-3-acetate + NADH + H+ (R02678, EC 1.2.1.3). Catalysed by aldehyde dehydrogenase (NAD+): DPQ26_06880, DPQ26_15580, DPQ26_20595.
* L-Tryptophan <=> Indolepyruvate. L-Tryptophan + H2O + Oxygen <=> Indolepyruvate + Ammonia + Hydrogen peroxide (R00677, EC 1.4.3.2). Catalysed by L-amino-acid oxidase: DPQ26_09740, DPQ26_10200.
* (Indol-3-yl)acetamide <=> Indole-3-acetate. (Indol-3-yl)acetamide + H2O <=> Indole-3-acetate + Ammonia (R03096, EC 3.5.1.4). Catalysed by amidase: DPQ26_09725, DPQ26_10420, DPQ26_14230.
* L-Formylkynurenine <=> Formylanthranilate. L-Formylkynurenine + H2O <=> Formylanthranilate + L-Alanine (R03936, EC 3.7.1.3). Catalysed by kynureninase: kynU.
* Formylanthranilate <=> Anthranilate. Formylanthranilate + H2O <=> Formate + Anthranilate (R00988, EC 3.5.1.9). Catalysed by arylformamidase: kynB.
* Anthranilate <=> L-Kynurenine. L-Kynurenine + H2O <=> Anthranilate + L-Alanine (R00987, EC 3.7.1.3). Catalysed by kynureninase: kynU.
* 3-Hydroxyanthranilate <=> Cinnavalininate. 2 3-Hydroxyanthranilate + 4 Oxygen <=> Cinnavalininate + 2 Superoxide + 2 Hydrogen peroxide + 2 H+ (R02670, EC 1.11.1.6). Catalysed by catalase: DPQ26_04525, DPQ26_06210, DPQ26_16425, DPQ26_26820.
* Nicotinate D-ribonucleotide <=> Nicotinate. Nicotinate D-ribonucleotide + Diphosphate + ADP + Orthophosphate <=> Nicotinate + 5-Phospho-alpha-D-ribose 1-diphosphate + ATP + H2O + H+ (R01724, EC 6.3.4.21). Catalysed by nicotinate phosphoribosyltransferase: DPQ26_03300, DPQ26_26360.
* Nicotinate D-ribonucleotide <=> Nicotinate D-ribonucleoside. Nicotinate D-ribonucleotide + H2O <=> Nicotinate D-ribonucleoside + Orthophosphate (R03346, EC 3.1.3.5). Catalysed by 5'-nucleotidase: DPQ26_23430; 5'-nucleotidase / UDP-sugar diphosphatase: DPQ26_16925.
* Nicotinate D-ribonucleoside <=> Nicotinate. Nicotinate D-ribonucleoside + Orthophosphate <=> Nicotinate + alpha-D-Ribose 1-phosphate + H+ (R02295, EC 2.4.2.1). Catalysed by purine-nucleoside phosphorylase: DPQ26_23360; purine-nucleoside phosphorylase: deoD.
* NAD+ <=> NADP+. ATP + NAD+ <=> ADP + NADP+ (R00104, EC 2.7.1.23). Catalysed by NAD+ kinase: DPQ26_06505, DPQ26_26100.
* NAD+ <=> Nicotinamide. NAD+ + Histone N6-acetyl-L-lysine + H2O <=> Nicotinamide + Histone-L-lysine + O-Acetyl-ADP-ribose + H+ (R10633, EC 2.3.1.286). Catalysed by NAD-dependent protein deacetylase/lipoamidase: DPQ26_16785.
* NAD+ <=> Nicotinamide. NAD+ + Protein N6-acetyl-L-lysine + H2O <=> Nicotinamide + Protein lysine + O-Acetyl-ADP-ribose + H+ (R10634, EC 2.3.1.286). Catalysed by NAD-dependent protein deacetylase/lipoamidase: DPQ26_16785.
* dGDP <=> dGTP. dGTP + Pyruvate <=> dGDP + Phosphoenolpyruvate (R01858, EC 2.7.1.40). Catalysed by pyruvate kinase: DPQ26_19470, pyk.
* dGDP <=> dGMP. ATP + dGMP <=> ADP + dGDP (R02090, EC 2.7.4.8). Catalysed by guanylate kinase: DPQ26_22245.
* dCDP <=> dCMP. ATP + dCMP <=> ADP + dCDP (R01665, EC 2.7.4.25). Catalysed by CMP/dCMP kinase: DPQ26_07890.
* 4-Methyl-2-oxopentanoate <=> L-Leucine. L-Leucine + H2O + NAD+ <=> 4-Methyl-2-oxopentanoate + Ammonia + NADH + H+ (R01088, EC 1.4.1.9). Catalysed by leucine dehydrogenase: DPQ26_23750.
* Links Enzyme N6-(lipoyl)lysine + 4-Methyl-2-oxopentanoate and [Dihydrolipoyllysine-residue (2-methylpropanoyl)transferase] S-(3-methylbutanoyl)dihydrolipoyllysine. 4-Methyl-2-oxopentanoate + Enzyme N6-(lipoyl)lysine <=> [Dihydrolipoyllysine-residue (2-methylpropanoyl)transferase] S-(3-methylbutanoyl)dihydrolipoyllysine + CO2 (R01702, EC 1.2.4.4). Catalysed by 2-oxoisovalerate dehydrogenase E1 component subunit alpha: DPQ26_23735; 2-oxoisovalerate dehydrogenase E1 component subunit beta: DPQ26_23730.
* L-Alanine <=> Pyruvate. L-Alanine + NAD+ + H2O <=> Pyruvate + Ammonia + NADH + H+ (R00396, EC 1.4.1.1). Catalysed by alanine dehydrogenase: ald (DPQ26_03280), ald (DPQ26_18010), ald (DPQ26_18625), ald (DPQ26_26000).
* L-Alanine <=> D-Alanine (R00401, EC 5.1.1.1). Catalysed by alanine racemase: alr (DPQ26_01685), alr (DPQ26_10470).
* 2,3-Dihydroxytoluene <=> 2-Hydroxy-6-keto-2,4-heptadienoate. 2,3-Dihydroxytoluene + Oxygen <=> 2-Hydroxy-6-keto-2,4-heptadienoate (R04089, EC 1.13.11.2). Catalysed by catechol 2,3-dioxygenase: DPQ26_20490, DPQ26_24725.
* Formate <=> CO2. Formate + NAD+ <=> H+ + CO2 + NADH (R00519, EC 1.17.1.9). Catalysed by formate dehydrogenase major subunit: DPQ26_03265, DPQ26_20690.
* Formate <=> Oxalate. Oxalate <=> Formate + CO2 (R00522, EC 4.1.1.2). Catalysed by oxalate decarboxylase: DPQ26_05555.
* L-Citrulline <=> L-Arginine. L-Arginine + H2O <=> L-Citrulline + Ammonia (R00552, EC 3.5.3.6). Catalysed by arginine deiminase: arcA (DPQ26_02360).
* N(omega)-Hydroxyarginine <=> Nitric oxide. 2 N(omega)-Hydroxyarginine + Reduced flavodoxin + 2 Oxygen <=> 2 L-Citrulline + 2 Nitric oxide + Oxidized flavodoxin + 2 H2O (R11713, EC 1.14.14.47). Catalysed by nitric-oxide synthase, bacterial: DPQ26_30210.
* 4-Guanidinobutanamide <=> 4-Guanidinobutanoate. 4-Guanidinobutanamide + H2O <=> 4-Guanidinobutanoate + Ammonia (R03180, EC 3.5.1.4). Catalysed by amidase: DPQ26_09725, DPQ26_10420, DPQ26_14230.
* L-Arginine <=> D-Arginine (R00567, EC 5.1.1.10). Catalysed by amino-acid racemase: DPQ26_11050, DPQ26_26685.
* D-Arginine <=> 5-Guanidino-2-oxopentanoate. D-Arginine + 2-Oxo acid <=> 5-Guanidino-2-oxopentanoate + D-Amino acid (R02924, EC 2.6.1.21). Catalysed by D-alanine transaminase: dat, DPQ26_29105.
* L-Arginine <=> N(omega)-Hydroxyarginine. 2 L-Arginine + 2 Reduced flavodoxin + 2 Oxygen <=> 2 N(omega)-Hydroxyarginine + 2 Oxidized flavodoxin + 2 H2O (R11712, EC 1.14.14.47). Catalysed by nitric-oxide synthase, bacterial: DPQ26_30210.
* L-Citrulline <=> L-Arginine. 2 L-Arginine + 3 Reduced flavodoxin + 4 Oxygen <=> 2 L-Citrulline + 2 Nitric oxide + 3 Oxidized flavodoxin + 4 H2O (R11711, EC 1.14.14.47). Catalysed by nitric-oxide synthase, bacterial: DPQ26_30210.
* Indole <=> L-Tryptophan. L-Serine + Indole <=> L-Tryptophan + H2O (R00674, EC 4.2.1.20). Catalysed by tryptophan synthase alpha chain: DPQ26_06700; tryptophan synthase beta chain: trpB.
* Pyridoxamine phosphate <=> Pyridoxamine. ATP + Pyridoxamine <=> ADP + Pyridoxamine phosphate (R02493, EC 2.7.1.35). Catalysed by pyridoxine kinase: DPQ26_30035.
* D-Glucono-1,5-lactone <=> beta-D-Glucose. beta-D-Glucose + NAD+ <=> D-Glucono-1,5-lactone + NADH + H+ (R01520, EC 1.1.1.47). Catalysed by glucose 1-dehydrogenase: DPQ26_26500.
* D-Glucono-1,5-lactone <=> beta-D-Glucose. beta-D-Glucose + NADP+ <=> D-Glucono-1,5-lactone + NADPH + H+ (R01521, EC 1.1.1.47). Catalysed by glucose 1-dehydrogenase: DPQ26_26500.
* D-Gluconic acid <=> 6-Phospho-D-gluconate. ATP + D-Gluconic acid <=> ADP + 6-Phospho-D-gluconate (R01737, EC 2.7.1.12). Catalysed by gluconokinase: gntK (DPQ26_01165), gntK (DPQ26_11280), gntK (DPQ26_19690).
* O-Phospho-L-serine <=> L-Cysteine. O-Phospho-L-serine + Hydrogen sulfide <=> L-Cysteine + Orthophosphate (R07274, EC 2.5.1.47). Catalysed by cysteine synthase: DPQ26_16050.
* Thiamine <=> 5-(2-Hydroxyethyl)-4-methylthiazole + 4-Amino-5-hydroxymethyl-2-methylpyrimidine. Thiamine + H2O <=> 4-Amino-5-hydroxymethyl-2-methylpyrimidine + 5-(2-Hydroxyethyl)-4-methylthiazole + H+ (R02133, EC 3.5.99.2). Catalysed by thiaminase (transcriptional activator TenA): tenA (DPQ26_03970), tenA (DPQ26_14310).
* N-Formyl-4-amino-5-aminomethyl-2-methylpyrimidine <=> 4-Amino-5-aminomethyl-2-methylpyrimidine. N-Formyl-4-amino-5-aminomethyl-2-methylpyrimidine + H2O <=> 4-Amino-5-aminomethyl-2-methylpyrimidine + Formate (R11313, EC 3.5.1.-). Catalysed by formylaminopyrimidine deformylase: DPQ26_02720.
* 4-Amino-5-aminomethyl-2-methylpyrimidine <=> 4-Amino-5-hydroxymethyl-2-methylpyrimidine. 4-Amino-5-aminomethyl-2-methylpyrimidine + H2O <=> 4-Amino-5-hydroxymethyl-2-methylpyrimidine + Ammonia (R09993, EC 3.5.99.2). Catalysed by thiaminase (transcriptional activator TenA): tenA.
* Thymine <=> Thymidine. Thymidine + Orthophosphate <=> Thymine + 2-Deoxy-D-ribose 1-phosphate (R01570, EC 2.4.2.2). Catalysed by pyrimidine-nucleoside phosphorylase: DPQ26_09540, DPQ26_23355.
* Thymidine <=> dTMP. ATP + Thymidine <=> ADP + dTMP (R01567, EC 2.7.1.21). Catalysed by thymidine kinase: DPQ26_29620.
* dTTP <=> dTMP. dTTP + H2O <=> dTMP + Diphosphate (R11323, EC 3.6.1.-). Catalysed by nucleoside triphosphate pyrophosphatase: DPQ26_25210.
* Thymidine <=> dTMP. dTMP + H2O <=> Thymidine + Orthophosphate (R01569, EC 3.1.3.5). Catalysed by 5'-nucleotidase: DPQ26_23430; 5'-nucleotidase / UDP-sugar diphosphatase: DPQ26_16925.
* 7,8-Diaminononanoate <=> 8-Amino-7-(carboxyamino)nonanoate. 7,8-Diaminononanoate + CO2 <=> 8-Amino-7-(carboxyamino)nonanoate (R12933, EC 6.3.3.3). Catalysed by dethiobiotin synthetase: bioD.
* 3-Hydroxypimeloyl-CoA <=> 3-Oxopimeloyl-CoA. 3-Hydroxypimeloyl-CoA + NAD+ <=> 3-Oxopimeloyl-CoA + NADH + H+ (R05305, EC 1.1.1.35). Catalysed by 3-hydroxyacyl-CoA dehydrogenase: DPQ26_28015.
* 3-Oxopimeloyl-CoA <=> Glutaryl-CoA. 3-Oxopimeloyl-CoA + CoA <=> Glutaryl-CoA + Acetyl-CoA (R05586, EC 2.3.1.16). Catalysed by acetyl-CoA acyltransferase: DPQ26_28010.
* Biotin <=> Biotinyl-5'-AMP. ATP + Biotin <=> Diphosphate + Biotinyl-5'-AMP (R01074, EC 6.3.4.15). Catalysed by BirA family transcriptional regulator, biotin operon repressor / biotin---[acetyl-CoA-carboxylase] ligase: DPQ26_08095.
* Biotinyl-5'-AMP <=> Holo-[carboxylase]. Biotinyl-5'-AMP + Apo-[carboxylase] <=> AMP + Holo-[carboxylase] (R05145, EC 6.3.4.15). Catalysed by BirA family transcriptional regulator, biotin operon repressor / biotin---[acetyl-CoA-carboxylase] ligase: DPQ26_08095.
* HCO3- <=> CO2. HCO3- + H+ <=> CO2 + H2O (R10092, EC 4.2.1.1). Catalysed by carbonic anhydrase: DPQ26_26920, DPQ26_28445.
* Starch <=> Dextrin. Starch <=> Dextrin + Maltose (R02112, EC 3.2.1.1, 3.2.1.133). Catalysed by alpha-amylase: DPQ26_20110; cyclomaltodextrinase / maltogenic alpha-amylase / neopullulanase: DPQ26_22970.
* Starch <=> Cyclomaltodextrin (R11260, EC 2.4.1.19). Catalysed by cyclomaltodextrin glucanotransferase: DPQ26_13230.
* Cyclomaltodextrin <=> Maltodextrin. Cyclomaltodextrin + H2O <=> Maltodextrin (R03122, EC 3.2.1.54). Catalysed by cyclomaltodextrinase / maltogenic alpha-amylase / neopullulanase: DPQ26_22970.
* Maltodextrin <=> Maltose. Maltodextrin + H2O <=> Maltose (R11262, EC 3.2.1.1, 3.2.1.133). Catalysed by alpha-amylase: DPQ26_20110; cyclomaltodextrinase / maltogenic alpha-amylase / neopullulanase: DPQ26_22970.
* Maltose <=> D-Glucose. Maltose + H2O <=> 2 D-Glucose (R00028, EC 3.2.1.20). Catalysed by alpha-glucosidase: DPQ26_02395.
* S-Adenosyl-L-homocysteine <=> S-Inosyl-L-homocysteine. S-Adenosyl-L-homocysteine + H2O <=> S-Inosyl-L-homocysteine + Ammonia (R00193, EC 3.5.4.28). Catalysed by 5-methylthioadenosine/S-adenosylhomocysteine deaminase: DPQ26_09430.
* Tetrahydrobiopterin <=> 4a-Hydroxytetrahydrobiopterin. L-Phenylalanine + Tetrahydrobiopterin + Oxygen <=> L-Tyrosine + 4a-Hydroxytetrahydrobiopterin (R07211, EC 1.14.16.1). Catalysed by phenylalanine-4-hydroxylase: DPQ26_24715.
* 4a-Hydroxytetrahydrobiopterin <=> Dihydrobiopterin. 4a-Hydroxytetrahydrobiopterin <=> Dihydrobiopterin + H2O (R04734, EC 4.2.1.96). Catalysed by 4a-hydroxytetrahydrobiopterin dehydratase: DPQ26_24720.
* Tetrahydrobiopterin <=> 7,8-Dihydrobiopterin. Tetrahydrobiopterin + NADP+ <=> 7,8-Dihydrobiopterin + NADPH + H+ (R11765, EC 1.5.1.3). Catalysed by dihydrofolate reductase: DPQ26_11125.
* L-2,4-Diaminobutanoate <=> 1,3-Diaminopropane. L-2,4-Diaminobutanoate <=> 1,3-Diaminopropane + CO2 (R07650, EC 4.1.1.86). Catalysed by L-2,4-diaminobutyrate decarboxylase: DPQ26_12975.
* N-Acylsphingosine <=> Sphingomyelin. Sphingomyelin + H2O <=> N-Acylsphingosine + Choline phosphate (R02541, EC 3.1.4.12). Catalysed by sphingomyelin phosphodiesterase: sph (DPQ26_03665).
* Reduced FMN <=> FMN. Reduced FMN + NADP+ <=> FMN + NADPH + H+ (R05706, EC 1.5.1.38). Catalysed by FMN reductase (NADPH): DPQ26_08515.
* Molybdoenzyme molybdenum cofactor <=> Guanylyl molybdenum cofactor. Molybdoenzyme molybdenum cofactor + GTP <=> Guanylyl molybdenum cofactor + Diphosphate (R11581, EC 2.7.7.77). Catalysed by molybdenum cofactor guanylyltransferase: DPQ26_26725.
* 5-Oxoproline <=> L-Glutamate. ATP + 5-Oxoproline + 2 H2O <=> ADP + Orthophosphate + L-Glutamate (R00251, EC 3.5.2.9). Catalysed by 5-oxoprolinase (ATP-hydrolysing) subunit A: pxpA (DPQ26_16805).
* Propanoate <=> Propanoyl-CoA. ATP + Propanoate + CoA <=> AMP + Diphosphate + Propanoyl-CoA (R00925, EC 6.2.1.1). Catalysed by acetyl-CoA synthetase: DPQ26_13990, DPQ26_26115, DPQ26_26215.
* Propanoate <=> Propanoyl phosphate. ATP + Propanoate <=> ADP + Propanoyl phosphate (R01353, EC 2.7.2.1). Catalysed by acetate kinase: DPQ26_26075.
* D-Tagatose 6-phosphate <=> D-Tagatose 1,6-bisphosphate. D-Tagatose 6-phosphate + ATP <=> D-Tagatose 1,6-bisphosphate + ADP (R03236, EC 2.7.1.11). Catalysed by 6-phosphofructokinase 1: DPQ26_25870.
* D-Tagatose 6-phosphate <=> D-Tagatose 1,6-bisphosphate. CTP + D-Tagatose 6-phosphate <=> CDP + D-Tagatose 1,6-bisphosphate (R03237, EC 2.7.1.11). Catalysed by 6-phosphofructokinase 1: DPQ26_25870.
* D-Tagatose 6-phosphate <=> D-Tagatose 1,6-bisphosphate. UTP + D-Tagatose 6-phosphate <=> UDP + D-Tagatose 1,6-bisphosphate (R03238, EC 2.7.1.11). Catalysed by 6-phosphofructokinase 1: DPQ26_25870.
* D-Tagatose 6-phosphate <=> D-Tagatose 1,6-bisphosphate. ITP + D-Tagatose 6-phosphate <=> IDP + D-Tagatose 1,6-bisphosphate (R03239, EC 2.7.1.11). Catalysed by 6-phosphofructokinase 1: DPQ26_25870.
* myo-Inositol 4-phosphate <=> myo-Inositol. myo-Inositol 4-phosphate + H2O <=> myo-Inositol + Orthophosphate (R01186, EC 3.1.3.25). Catalysed by myo-inositol-1(or 4)-monophosphatase: DPQ26_22685.
* Glycerone <=> Glycerone phosphate. Phosphoenolpyruvate + Glycerone <=> Pyruvate + Glycerone phosphate (R01012, EC 2.7.1.121). Catalysed by phosphoenolpyruvate---glycerone phosphotransferase subunit DhaK: dhaK (DPQ26_14880); phosphoenolpyruvate---glycerone phosphotransferase subunit DhaL: dhaL (DPQ26_14875).
* Glycerone <=> Glycerol. Glycerol + NAD+ <=> Glycerone + NADH + H+ (R01034, EC 1.1.1.6). Catalysed by glycerol dehydrogenase: DPQ26_14890.
* Agmatine <=> N-Carbamoylputrescine. Agmatine + H2O <=> N-Carbamoylputrescine + Ammonia (R01416, EC 3.5.3.12). Catalysed by agmatine deiminase: DPQ26_20125, DPQ26_20150.
* 4-Aminobutyraldehyde <=> 4-Aminobutanoate. 4-Aminobutyraldehyde + NADP+ + H2O <=> 4-Aminobutanoate + NADPH + H+ (R01986, EC 1.2.1.3). Catalysed by aldehyde dehydrogenase (NAD+): DPQ26_06880, DPQ26_15580, DPQ26_20595.
* 4-Aminobutyraldehyde <=> 4-Aminobutanoate. 4-Aminobutyraldehyde + NAD+ + H2O <=> 4-Aminobutanoate + NADH + H+ (R02549, EC 1.2.1.3). Catalysed by aldehyde dehydrogenase (NAD+): DPQ26_06880, DPQ26_15580, DPQ26_20595.
* Putrescine <=> N-Acetylputrescine. Acetyl-CoA + Putrescine <=> CoA + N-Acetylputrescine (R01154, EC 2.3.1.57). Catalysed by diamine N-acetyltransferase: DPQ26_10220, DPQ26_14615, DPQ26_28405.
* 5-Hydroxy-N-formylkynurenine <=> 5-Hydroxykynurenine. 5-Hydroxy-N-formylkynurenine + H2O <=> 5-Hydroxykynurenine + Formate (R04911, EC 3.5.1.9). Catalysed by arylformamidase: kynB.
* 3,4-Dihydroxymandelaldehyde <=> 3,4-Dihydroxyphenylethyleneglycol. 3,4-Dihydroxyphenylethyleneglycol + NAD+ <=> 3,4-Dihydroxymandelaldehyde + NADH + H+ (R04880, EC 1.1.1.1). Catalysed by acetaldehyde dehydrogenase / alcohol dehydrogenase: DPQ26_18715, DPQ26_24785; alcohol dehydrogenase, propanol-preferring: adhP.
* L-Glutamate 5-semialdehyde <=> L-Glutamate. L-Glutamate 5-semialdehyde + NAD+ + H2O <=> L-Glutamate + NADH + H+ (R00245, EC 1.2.1.88). Catalysed by 1-pyrroline-5-carboxylate dehydrogenase: pruA.
* 3'-Phosphoadenylyl sulfate <=> Adenylyl sulfate. 3'-Phosphoadenylyl sulfate + H2O <=> Adenylyl sulfate + Orthophosphate (R00508, EC 3.1.3.7). Catalysed by bifunctional oligoribonuclease and PAP phosphatase NrnA: DPQ26_25910.
* sn-Glycerol 3-phosphate <=> Glycerone phosphate. sn-Glycerol 3-phosphate + NAD+ <=> Glycerone phosphate + NADH + H+ (R00842, EC 1.1.1.94). Catalysed by glycerol-3-phosphate dehydrogenase (NAD(P)+): DPQ26_07930.
* sn-Glycerol 3-phosphate <=> Glycerone phosphate. sn-Glycerol 3-phosphate + NADP+ <=> Glycerone phosphate + NADPH + H+ (R00844, EC 1.1.1.94). Catalysed by glycerol-3-phosphate dehydrogenase (NAD(P)+): DPQ26_07930.
* sn-Glycerol 3-phosphate <=> Glycerol. ATP + Glycerol <=> ADP + sn-Glycerol 3-phosphate (R00847, EC 2.7.1.30). Catalysed by glycerol kinase: glpK (DPQ26_05575).
* sn-Glycerol 3-phosphate <=> Glycerone phosphate. sn-Glycerol 3-phosphate + FAD <=> Glycerone phosphate + FADH2 (R00848, EC 1.1.5.3). Catalysed by glycerol-3-phosphate dehydrogenase: DPQ26_05580.
* sn-Glycerol 3-phosphate <=> 1-Acyl-sn-glycerol 3-phosphate. Acyl phosphate + sn-Glycerol 3-phosphate <=> 1-Acyl-sn-glycerol 3-phosphate + Orthophosphate (R12241, EC 2.3.1.275). Catalysed by acyl phosphate:glycerol-3-phosphate acyltransferase: DPQ26_20850.
* 1,2-Diacyl-sn-glycerol <=> Phosphatidate. ATP + 1,2-Diacyl-sn-glycerol <=> ADP + Phosphatidate (R02240, EC 2.7.1.107). Catalysed by diacylglycerol kinase (ATP): DPQ26_02100.
* 1,2-Diacyl-sn-glycerol <=> 3-D-Glucosyl-1,2-diacylglycerol. UDP-glucose + 1,2-Diacyl-sn-glycerol <=> UDP + 3-D-Glucosyl-1,2-diacylglycerol (R02689, EC 2.4.1.315). Catalysed by processive 1,2-diacylglycerol beta-glucosyltransferase: DPQ26_02810.
* 3-D-Glucosyl-1,2-diacylglycerol <=> Diglucosyldiacylglycerol. 3-D-Glucosyl-1,2-diacylglycerol + UDP-glucose <=> Diglucosyldiacylglycerol + UDP (R04377, EC 2.4.1.315). Catalysed by processive 1,2-diacylglycerol beta-glucosyltransferase: DPQ26_02810.
* Diglucosyldiacylglycerol <=> Glycerophosphoglycoglycerolipid. Phosphatidylglycerol + Diglucosyldiacylglycerol <=> 1,2-Diacyl-sn-glycerol + Glycerophosphoglycoglycerolipid (R05081, EC 2.7.8.20). Catalysed by lipoteichoic acid synthase: DPQ26_07505, DPQ26_16085, DPQ26_21710, DPQ26_29100.
* alpha-Kojibiosyldiacylglycerol <=> Glycerophosphoglycoglycerolipid. Phosphatidylglycerol + alpha-Kojibiosyldiacylglycerol <=> 1,2-Diacyl-sn-glycerol + Glycerophosphoglycoglycerolipid (R10849, EC 2.7.8.20). Catalysed by lipoteichoic acid synthase: DPQ26_07505, DPQ26_16085, DPQ26_21710, DPQ26_29100.
* N-Acetyl-D-glucosamine 6-phosphate <=> D-Glucosamine 6-phosphate. N-Acetyl-D-glucosamine 6-phosphate + H2O <=> D-Glucosamine 6-phosphate + Acetate (R02059, EC 3.5.1.25). Catalysed by N-acetylglucosamine-6-phosphate deacetylase: nagA (DPQ26_23185).
* N-Acetyl-D-glucosamine 6-phosphate <=> N-Acetylmuramic acid 6-phosphate. (R)-Lactate + N-Acetyl-D-glucosamine 6-phosphate <=> N-Acetylmuramic acid 6-phosphate + H2O (R08555, EC 4.2.1.126). Catalysed by N-acetylmuramic acid 6-phosphate etherase: murQ (DPQ26_04425).
* 3-(Methylthio)propanoate <=> 1,2-Dihydroxy-5-(methylthio)pent-1-en-3-one. 1,2-Dihydroxy-5-(methylthio)pent-1-en-3-one + Oxygen <=> 3-(Methylthio)propanoate + Formate + CO (R07363, EC 1.13.11.53). Catalysed by 1,2-dihydroxy-3-keto-5-methylthiopentene dioxygenase: DPQ26_23105.
* CDP-diacylglycerol <=> Phosphatidylglycerophosphate. CDP-diacylglycerol + sn-Glycerol 3-phosphate <=> CMP + Phosphatidylglycerophosphate (R01801, EC 2.7.8.5). Catalysed by CDP-diacylglycerol---glycerol-3-phosphate 3-phosphatidyltransferase: pgsA (DPQ26_21795).
* Cardiolipin <=> Phosphatidylglycerol. 2 Phosphatidylglycerol <=> Cardiolipin + Glycerol (R07390, EC 2.7.8.-). Catalysed by cardiolipin synthase A/B: DPQ26_03430, cls (DPQ26_06465), DPQ26_09145, cls (DPQ26_10325), cls (DPQ26_29710).
* D-Glucose 6-phosphate <=> D-Glucose. ATP + D-Glucose <=> ADP + D-Glucose 6-phosphate (R00299, EC 2.7.1.2). Catalysed by glucokinase: DPQ26_24255.
* D-Glucose 6-phosphate <=> D-Fructose 6-phosphate (R00771, EC 5.3.1.9). Catalysed by glucose-6-phosphate isomerase: DPQ26_27465.
* D-Ornithine <=> 5-Amino-2-oxopentanoic acid. D-Ornithine + 2-Oxo acid <=> 5-Amino-2-oxopentanoic acid + D-Amino acid (R02459, EC 2.6.1.21). Catalysed by D-alanine transaminase: dat, DPQ26_29105.
* Cys-Gly <=> Glycine + L-Cysteine. Cys-Gly + H2O <=> L-Cysteine + Glycine (R00899, EC 3.4.11.1, 3.4.13.-). Catalysed by leucyl aminopeptidase: DPQ26_27580; dipeptidase D: DPQ26_12190.
